One subsystem of EMBL GEMs Calothrix sp PCC 6303, a genome-scale metabolic model of Calothrix sp PCC 6303: 25 reactions and 32 genes.
The model file names no subsystems; reactions are grouped by the subsystem or pathway that their identifiers have in BiGG, VMH, KEGG or MetaCyc, so a group may be only a fragment of its pathway.

- Calcium [cytosol] + H+ [periplasm] → H+ [cytosol] + Calcium [periplasm]. Calcium (Ca+2) transport out via proton antiport (periplasm), encoded by WP_015199959.1.
- H+ [cytosol] + 2 Chloride [periplasm] → 2 Chloride [cytosol] + H+ [periplasm]. Chloride transport out via proton antiport (2:1) (periplasm), encoded by WP_015196656.1 or WP_015199950.1.
- Co2+ [cytosol] + H+ [periplasm] → H+ [cytosol] + Co2+ [periplasm]. Cobalt (Co+2) transport out via proton antiport (periplasm), encoded by WP_015200496.1.
- Reduced FMN + Methanesulfonate + O2 → Formaldehyde + FMN + H+ + H2O + Sulfite in the cytosol. FMNH2-dependent monooxygenase (methanesulfonate) (EC 1.14.14.5), no gene assigned.
- ATP [cytosol] + H2O [cytosol] + Fe2+ [periplasm] → ADP [cytosol] + Fe2+ [cytosol] + H+ [cytosol] + Phosphate [cytosol]. Iron (II) transport via ABC system (periplasm), encoded by WP_015198072.1.
- Enterochelin [periplasm] + H+ [periplasm] → H+ [cytosol] + Enterochelin [extracellular space]. Enterochelin transport (secretion periplasm), no gene assigned.
- ATP [cytosol] + H2O [cytosol] + Ferroxamine [periplasm] → ADP [cytosol] + Ferroxamine [cytosol] + H+ [cytosol] + Phosphate [cytosol]. Ferroxamine transport via ABC system (periplasm), no gene assigned.
- 2 Ferroxamine + Reduced riboflavin → 2 Fe2+ + 2 Ferroxamine minus Fe(3) + 2 H+ + Riboflavin in the cytosol. Ferroxamine reductase, no gene assigned.
- Ferroxamine minus Fe(3) [cytosol] + H+ [periplasm] → H+ [cytosol] + Ferroxamine minus Fe(3) [periplasm]. Ferroxamine (minus Fe3) secretion (to periplasm), no gene assigned.
- Ferroxamine minus Fe(3) [periplasm] + H+ [periplasm] → H+ [cytosol] + Ferroxamine minus Fe(3) [extracellular space]. Ferroxamine (minus Fe3) secretion (to extracellular), no gene assigned.
- ATP [cytosol] + H2O [cytosol] + Magnesium [periplasm] → ADP [cytosol] + H+ [cytosol] + Magnesium [cytosol] + Phosphate [cytosol]. Magnesium (Mg+2) ABC transporter (ubtake, periplasm) (EC 3.6.3.2), encoded by WP_015196630.1 or WP_015196633.1 or WP_015198384.1 or WP_015201046.1.
- Mn2+ [cytosol] + H+ [periplasm] → H+ [cytosol] + Mn2+ [periplasm]. Manganese (Mn+2) transport out via proton antiport (periplasm), encoded by WP_015200496.1.
- ATP [cytosol] + H2O [cytosol] + Molybdate [periplasm] → ADP [cytosol] + H+ [cytosol] + Molybdate [cytosol] + Phosphate [cytosol]. Molybdate transport via ABC system (periplasm) (EC 3.6.3.29), encoded by WP_015196390.1 and WP_015197700.1.
- Sodium [cytosol] + H+ [periplasm] → H+ [cytosol] + Sodium [periplasm]. Sodium transport out via proton antiport (cytoplasm to periplasm), encoded by WP_015196196.1 or WP_015196901.1 or WP_015200697.1 or WP_015201043.1.
- Ammonium [periplasm] ⇌ Ammonium [cytosol]. Ammonia reversible transport (periplasm), spontaneous (no gene).
- O2 [periplasm] ⇌ O2 [cytosol]. O2 transport via diffusion (periplasm), spontaneous (no gene).
- ATP [cytosol] + H2O [cytosol] + Phosphate [periplasm] → ADP [cytosol] + H+ [cytosol] + 2 Phosphate [cytosol]. Phosphate transport via ABC system (uptake, periplasm) (EC 3.6.3.27), encoded by (WP_015198860.1 and WP_015198861.1 and WP_015198862.1 and WP_015198863.1) or (WP_015198861.1 and WP_015198862.1 and WP_015198863.1 and WP_015200505.1).
- ATP [cytosol] + H2O [cytosol] + Sulfate [periplasm] → ADP [cytosol] + H+ [cytosol] + Phosphate [cytosol] + Sulfate [cytosol]. Sulfate transport via ABC system (periplasm) (EC 3.6.3.25), encoded by WP_015197361.1 and WP_015197362.1 and WP_015197654.1 and WP_015198910.1.
- Zinc [cytosol] + H+ [periplasm] → H+ [cytosol] + Zinc [periplasm]. Zinc (Zn+2) transport out via proton antiport (periplasm), encoded by WP_015200496.1.
- Cadmium [cytosol] + H+ [periplasm] → H+ [cytosol] + Cadmium [periplasm]. Cadmium (Cd+2) transport out via proton antiport (periplasm), encoded by WP_015200496.1.
- Cadmium [periplasm] → Cadmium [cytosol]. Cadmium (+2) transport in via permease (no H+), no gene assigned.
- H+ [periplasm] + Potassium [periplasm] → H+ [cytosol] + Potassium [cytosol]. Potassium transport in via proton symport (periplasm), encoded by WP_015198606.1 or (WP_015195791.1 and WP_015197747.1 and WP_015197748.1).
- Potassium [cytosol] + H+ [periplasm] → H+ [cytosol] + Potassium [periplasm]. Potassium transport out via proton antiport (periplasm), encoded by WP_015196176.1.
- Nickel [cytosol] + H+ [periplasm] → H+ [cytosol] + Nickel [periplasm]. Nickle (Ni+2) transport out via proton antiport (periplasm), encoded by WP_015200496.1.
- ATP [cytosol] + H2O [cytosol] + Nickel [periplasm] → ADP [cytosol] + H+ [cytosol] + Nickel [cytosol] + Phosphate [cytosol]. Nickel transport via ABC system (uptake, periplasm) (EC 3.6.3.24), encoded by WP_015198384.1 or (WP_015198841.1 and WP_015198842.1 and WP_015199043.1).

Genes: WP_015199959.1, WP_015200496.1, WP_015196656.1, WP_015199950.1, WP_015198072.1, WP_015198606.1, WP_015195791.1, WP_015197747.1, WP_015197748.1, WP_015196176.1, WP_015196630.1, WP_015196633.1, WP_015198384.1, WP_015201046.1, WP_015196390.1, WP_015197700.1, WP_015196196.1, WP_015196901.1, WP_015200697.1, WP_015201043.1, WP_015198841.1, WP_015198842.1, WP_015199043.1, WP_015198860.1, WP_015198861.1, WP_015198862.1, WP_015198863.1, WP_015200505.1, WP_015197361.1, WP_015197362.1, WP_015197654.1, WP_015198910.1

Subsystem: Inorganic Ion Transport and Metabolism